Tyrosine metabolism in Pseudomonas aeruginosa
Subsystem of Pseudomonas_aeruginosa_W25637_SEED_model (liaochen1988/Source_code_for_Pseudomonas_Metabolomics_Paper), a genome-scale metabolic model of Pseudomonas aeruginosa. It holds 14 reactions and 17 genes.
The model file names no subsystems; reactions are grouped by the subsystem or pathway that their identifiers have in BiGG, VMH, KEGG or MetaCyc, so a group may be only a fragment of its pathway.

1. rxn01203 (rxn01203_c0), EC 4.1.2.-
   2,4-Dihydroxyhept-2-enedioate → Pyruvate + 4-Oxobutanoate  (cytosol_0)
   Genes: fig|287.6634.peg.868

2. Homogentisate:oxygen 1,2-oxidoreductase (decyclizing) (rxn01825_c0), EC 1.13.11.5
   O2 + Homogentisate ⇌ H+ + 4-Maleylacetoacetate  (cytosol_0)
   Genes: fig|287.6634.peg.4643

3. 3-Hydroxyphenylacetate,NADH:oxygen oxidoreductase (3-hydroxylating) (rxn02363_c0), EC 1.14.13.3, 1.14.14.9
   NADH + O2 + H+ + 3-Hydroxyphenylacetate → H2O + NAD + Homoprotocatechuate  (cytosol_0)
   Genes: fig|287.6634.peg.4965 or fig|287.6634.peg.912

4. 3,4-Dihydroxyphenylacetate:oxygen 2,3-oxidoreductase (decyclizing) (rxn02366_c0), EC 1.13.11.15
   O2 + Homoprotocatechuate → H+ + 5-Carboxymethyl-2-hydroxymuconic semialdehyde  (cytosol_0)
   Genes: fig|287.6634.peg.872 or fig|287.6634.peg.872

5. 5-carboxymethyl-2-hydroxymuconic-semialdehyde:NAD+ oxidoreductase (rxn03055_c0), EC 1.1.1.312, 1.2.1.45, 1.2.1.60
   H2O + NAD + 5-Carboxymethyl-2-hydroxymuconic semialdehyde → NADH + 2 H+ + 5-Carboxymethyl-2-hydroxymuconate  (cytosol_0)
   Genes: fig|287.6634.peg.873

6. 5 Carboxymethyl 2 hydroxymuconate delta2 delta4 2 oxo delta3 isomerase (rxn03040_c0), EC 5.3.3.10
   5-Carboxymethyl-2-hydroxymuconate ⇌ 5-Carboxy-2-oxohept-3-enedioate  (cytosol_0)
   Genes: fig|287.6634.peg.871

7. 5-Oxopent-3-ene-1,2,5-tricarboxylate carboxy-lyase (rxn03041_c0), EC 4.1.1.68
   H+ + 5-Carboxy-2-oxohept-3-enedioate → CO2 + 2-Hydroxyhepta-2,4-dienedioate  (cytosol_0)
   Genes: fig|287.6634.peg.875

8. rxn02885 (rxn02885_c0), EC 5.3.2.M1, 5.3.3.-
   2-Hydroxyhepta-2,4-dienedioate → 2-Oxohept-3-enedioate  (cytosol_0)
   Genes: fig|287.6634.peg.874

9. L tyrosine carboxy lyase tyramine forming (rxn00529_c0), EC 4.1.1.25, 4.1.1.28
   H+ + L-Tyrosine → CO2 + Tyramine  (cytosol_0)
   Genes: fig|287.6634.peg.1425

10. rxn02883 (rxn02883_c0), EC 4.2.1.-
   2,4-Dihydroxyhept-2-enedioate → H2O + 2-Oxohept-3-enedioate  (cytosol_0)
   Genes: fig|287.6634.peg.869

11. 4-hydroxyphenylacetate,NADH:oxygen oxidoreductase (3-hydroxylating) (rxn01945_c0), EC 1.14.13.3, 1.14.14.9
   NADH + O2 + H+ + 4-Hydroxyphenylacetate → H2O + NAD + Homoprotocatechuate  (cytosol_0)
   Genes: fig|287.6634.peg.912 or fig|287.6634.peg.4965

12. 3 4 Dihydroxy L phenylalanine carboxy lyase (rxn01499_c0), EC 4.1.1.25, 4.1.1.28
   H+ + L-Dopa ⇌ CO2 + Dopamine  (cytosol_0)
   Genes: fig|287.6634.peg.1425

13. Gentisate:oxygen 1,2-oxidoreductase (decyclizing) (rxn01919_c0), EC 1.13.11.4
   O2 + Gentisate ⇌ H+ + Maleylpyruvate  (cytosol_0)
   Genes: fig|287.6634.peg.5196

14. 3,4-Dihydroxyphenylethyleneglycol:NAD+ oxidoreductase (rxn03333_c0), EC 1.1.1.1
   NAD + 3,4-Dihydroxyphenylethyleneglycol ⇌ NADH + H+ + 3,4-Dihydroxymandelaldehyde  (cytosol_0)
   Genes: fig|287.6634.peg.6579 or fig|287.6634.peg.4986 or fig|287.6634.peg.3749 or fig|287.6634.peg.4625 or fig|287.6634.peg.6860

Genes: fig|287.6634.peg.874, fig|287.6634.peg.868, fig|287.6634.peg.4643, fig|287.6634.peg.871, fig|287.6634.peg.872, fig|287.6634.peg.873, fig|287.6634.peg.4965, fig|287.6634.peg.912, fig|287.6634.peg.1425, fig|287.6634.peg.869, fig|287.6634.peg.5196, fig|287.6634.peg.875, fig|287.6634.peg.6579, fig|287.6634.peg.4986, fig|287.6634.peg.3749, fig|287.6634.peg.4625, fig|287.6634.peg.6860